One subsystem of AGORA2 Salmonella enterica subsp enterica serovar Typhimurium str STm3, a genome-scale metabolic model of Salmonella enterica subsp enterica serovar Typhimurium str STm3, version 2.01: 36 reactions and 42 genes.

1. acyl-CoA dehydrogenase (Isobutiryl-CoA), EC 1.3.8.1
   2 isobutyryl-CoA(4-) + O2 → 2 2-Methylprop-2-enoyl-CoA + 2 H2O  (cytosol)
   Genes: B573_RS38455
   MetaNetX MNXR428

2. 2-Methylpropanoyl-coa[c]:(acceptor) 2,3-oxidoreductase, EC 1.3.8.1, 1.3.8.7, 1.3.99.12
   FAD + isobutyryl-CoA(4-) ⇌ 2-Methylprop-2-enoyl-CoA + FADH2  (cytosol)
   Genes: B573_RS28525
   MetaNetX MNXR81485

3. (2S)-alpha-Leucine 2,3-aminomutase
   L-leucine ⇌ (3R)-beta-Leucine  (cytosol)
   Genes: WP_000367601.1 or B573_RS38790

4. dihydroxy-acid dehydratase (2,3-dihydroxy-3-methylbutanoate), EC 4.2.1.9
   (R)-2,3-Dihydroxy-3-methylbutanoate → 3-methyl-2-oxobutanoate + H2O  (cytosol)
   Genes: 1218145.3.3497.peg or 1218145.3.3897.peg
   MetaNetX MNXR68691

5. 3-methyl-2-oxobutanoate synthase, EC 2.3.3.13, 4.1.3.12
   3-Carboxy-3-hydroxy-4-methylpentanoate + CoA + H+ ⇌ 3-methyl-2-oxobutanoate + Acetyl-CoA + H2O  (cytosol)
   Genes: 1218145.3.64.peg
   MetaNetX MNXR3135

6. Valine Transaminase, EC 2.6.1.42, 2.6.1.6
   2-Oxoglutarate + L-valine ⇌ 3-methyl-2-oxobutanoate + L-glutamate  (cytosol)
   Genes: 1218145.3.3896_18.peg
   KEGG R01214; MetaNetX MNXR96230

7. Valine-pyruvate aminotransferase, reversible, EC 2.6.1.66
   Pyruvate + L-valine ⇌ 3-methyl-2-oxobutanoate + L-alanine  (cytosol)
   Genes: 1218145.3.3647.peg
   MetaNetX MNXR5342

8. Isoleucine Transaminase, EC 2.6.1.42
   2-Oxoglutarate + L-isoleucine ⇌ 3-methyl-2-oxopentanoate + L-glutamate  (cytosol)
   Genes: 1218145.3.3896_18.peg
   Rhea 24804; KEGG R02199; MetaNetX MNXR96228

9. 2-oxoisovalerate dehydrogenase (acylating; 3-methyl-2-oxopentanoate), EC 1.2.1.25
   3-methyl-2-oxopentanoate + CoA + NAD+ → 2-methylbutanoyl-CoA(4-) + CO2 + NADH  (cytosol)
   MetaNetX MNXR79602

10. (S)-2-methylbutanoyl-coa[c]:acceptor 2,3-oxidoreductase, EC 1.3.8.1, 1.3.8.7, 1.3.99.12
   2-methylbutanoyl-CoA(4-) + FAD ⇌ 2-methylcrotonoyl-CoA(4-) + FADH2  (cytosol)
   Genes: B573_RS28525
   MetaNetX MNXR81481

11. (S)-2-methylbutanoyl-CoA:oxygen 2,3-oxidoreductase, EC 1.3.8.1
   2 2-methylbutanoyl-CoA(4-) + O2 → 2 2-methylcrotonoyl-CoA(4-) + 2 H2O  (cytosol)
   Genes: B573_RS38455
   MetaNetX MNXR79601

12. Leucine Transaminase, EC 2.6.1.42, 2.6.1.6, 2.6.1.67
   2-Oxoglutarate + L-leucine ⇌ 4-methyl-2-oxopentanoate + L-glutamate  (cytosol)
   Genes: 1218145.3.3896_18.peg
   Rhea 18324; KEGG R01090; MetaNetX MNXR96229

13. 2-oxoisovalerate dehydrogenase (acylating; 4-methyl-2-oxopentaoate), EC 1.2.1.25
   4-methyl-2-oxopentanoate + CoA + NAD+ ⇌ CO2 + Isovaleryl-CoA + NADH  (cytosol)
   MetaNetX MNXR3955

14. 3 hydroxyisobutyrate dehydrogenase, EC 1.1.1.31
   3-hydroxy-2-methylpropanoate + NAD+ → 2-methyl-3-oxopropanoate + H+ + NADH  (cytosol)
   Genes: WP_000206958.1 or (B573_RS39180 or B573_RS31445) or WP_000206958.1
   MetaNetX MNXR2960

15. methylmalonate-semialdehyde dehydrogenase, EC 1.2.1.27
   2-methyl-3-oxopropanoate + CoA + NAD+ → CO2 + NADH + Propanoyl-CoA  (cytosol)
   Genes: B573_RS49610
   MetaNetX MNXR3609

16. (2R,3S)-3-methylmalate:NAD+ oxidoreductase
   D-erythro-3-Methylmalate + NAD+ → 2-Oxobutanoate + CO2 + NADH  (cytosol)
   Genes: 1218145.3.63.peg

17. (S)-2-Aceto-2-hydroxybutanoate pyruvate-lyase (carboxylating), EC 2.2.1.6
   2-Oxobutanoate + Hydroxy ethyl Thiamin diphosphate ⇌ (S)-2-Aceto-2-hydroxybutanoate + Thiamine diphosphate  (cytosol)
   Genes: 1218145.3.3787_7.peg or 1218145.3.3788_6.peg or 1218145.3.3894_6.peg or 1218145.3.3895_7.peg or 1218145.3.67_6.peg or 1218145.3.68_7.peg
   MetaNetX MNXR79679

18. (S)-2-Aceto-2-hydroxybutanoate isomerase, EC 1.1.1.86, 5.4.99.3
   (S)-2-Aceto-2-hydroxybutanoate ⇌ (R)-3-Hydroxy-3-methyl-2-oxopentanoate  (cytosol)
   Genes: (B573_RS35240 or WP_000024948.1) or (WP_000024948.1 or B573_RS35240)
   MetaNetX MNXR76597

19. (R)-2,3-Dihydroxy-3-methylpentanoate:NADP+ oxidoreductase, EC 1.1.1.86
   (R)-2,3-Dihydroxy-3-methylpentanoate + NADP+ ⇌ (R)-3-Hydroxy-3-methyl-2-oxopentanoate + H+ + NADPH  (cytosol)
   Genes: (B573_RS35240 or WP_000024948.1) or (WP_000024948.1 or B573_RS35240)
   MetaNetX MNXR83171

20. ketol-acid reductoisomerase (2-Acetolactate), EC 1.1.1.86
   (S)-2-Aceto-2-hydroxybutanoate + H+ + NADPH ⇌ (R)-2,3-Dihydroxy-3-methylpentanoate + NADP+  (cytosol)
   Genes: 1218145.3.3902.peg

21. Dihydroxy-acid dehydratase (2,3-dihydroxy-3-methylpentanoate), EC 4.2.1.9
   (R)-2,3-Dihydroxy-3-methylpentanoate → 3-methyl-2-oxopentanoate + H2O  (cytosol)
   Genes: 1218145.3.3497.peg or 1218145.3.3897.peg
   MetaNetX MNXR79704

22. pyruvatethiamin diphosphate acetaldehydetransferase, EC 2.2.1.6
   H+ + Pyruvate + Thiamine diphosphate → CO2 + Hydroxy ethyl Thiamin diphosphate  (cytosol)
   Genes: B573_RS39275 or ((B573_RS35200 or B573_RS32710 or B573_RS41060) and (B573_RS41065 or B573_RS35205 or WP_001563086.1 or B573_RS32705)) or B573_RS32525 or WP_000168439.1 or B573_RS39275
   MetaNetX MNXR73600

23. 2-Acetolactate pyruvate-lyase (carboxylating), EC 2.2.1.6
   (S)-2-Acetolactate + Thiamine diphosphate ⇌ Hydroxy ethyl Thiamin diphosphate + Pyruvate  (cytosol)
   Genes: 1218145.3.3787_7.peg or 1218145.3.3788_6.peg or 1218145.3.3894_6.peg or 1218145.3.3895_7.peg or 1218145.3.67_6.peg or 1218145.3.68_7.peg
   MetaNetX MNXR70454

24. acetolactate synthase, EC 2.2.1.6
   H+ + 2 Pyruvate → (S)-2-Acetolactate + CO2  (cytosol)
   Genes: WP_000168439.1
   MetaNetX MNXR68259

25. (S)-2-Acetolactate isomerase, EC 5.4.99.3, 1.1.1.86
   (S)-2-Acetolactate ⇌ 2-Oxo-3-hydroxyisovalerate  (cytosol)
   Genes: 1218145.3.3902.peg
   MetaNetX MNXR74397

26. ketol-acid reductoisomerase (2,3-dihydroxy-3-methylbutanoate), EC 1.1.1.86
   (R)-2,3-Dihydroxy-3-methylbutanoate + NADP+ ⇌ 2-Oxo-3-hydroxyisovalerate + H+ + NADPH  (cytosol)
   Genes: 1218145.3.3902.peg
   MetaNetX MNXR74267

27. ketol-acid reductoisomerase (2,3-dihydroxy-3-methylbutanoate), EC 1.1.1.86
   (R)-2,3-Dihydroxy-3-methylbutanoate + NADP+ ⇌ (S)-2-Acetolactate + H+ + NADPH  (cytosol)
   Genes: 1218145.3.3902.peg
   MetaNetX MNXR69294

28. Lipoamide synthase, EC 1.2.4.1
   S-Acetyldihydrolipoamide + Thiamine diphosphate → Hydroxy ethyl Thiamin diphosphate + lipoamide  (cytosol)
   Genes: B573_RS32525
   MetaNetX MNXR79609

29. 3-isopropylmalate dehydrogenase (EC 1.1.1.85)
   3-Carboxy-2-hydroxy-4-methylpentanoate + NAD+ ⇌ 3-Carboxy-4-methyl-2-oxopentanoate + H+ + NADH  (cytosol)
   Genes: 1218145.3.63.peg
   MetaNetX MNXR3132

30. 2-Oxo-4-methyl-3-carboxypentanoate decarboxylation, EC 1.1.1.85
   3-Carboxy-4-methyl-2-oxopentanoate + H+ → 4-methyl-2-oxopentanoate + CO2  (cytosol)
   MetaNetX MNXR3962

31. 3-isopropylmalate dehydratase, EC 4.2.1.33
   3-Carboxy-2-hydroxy-4-methylpentanoate ⇌ 2-Isopropylmaleate + H2O  (cytosol)
   Genes: 1218145.3.339_15.peg or 1218145.3.340_16.peg or 1218145.3.61_16.peg or 1218145.3.62_15.peg
   MetaNetX MNXR3134

32. 2-isopropylmalate hydratase, EC 4.2.1.33
   2-Isopropylmaleate + H2O ⇌ 3-Carboxy-3-hydroxy-4-methylpentanoate  (cytosol)
   Genes: 1218145.3.339_15.peg or 1218145.3.340_16.peg or 1218145.3.61_16.peg or 1218145.3.62_15.peg
   MetaNetX MNXR3133

33. 2-Methylacetyl-CoA thiolase, EC 2.3.1.16
   2-methylacetoacetyl-CoA(4-) + CoA → Acetyl-CoA + Propanoyl-CoA  (cytosol)
   Genes: WP_001248125.1 or WP_000438778.1 or B573_RS31450 or B573_RS39185
   MetaNetX MNXR342

34. (2R,3S)-2-methylmalyl-CoA hydro-lyase (2-methylfumaryl-CoA-forming)
   L-erythro-3-Methylmalyl-CoA ⇌ H2O + H+ + Mesaconyl-CoA  (cytosol)
   Genes: B573_RS39180 or B573_RS31445

35. methylmalonate-semialdehyde dehydrogenase (propanol), EC 1.2.1.27
   CoA + NAD+ + Propanal → H+ + NADH + Propanoyl-CoA  (cytosol)
   Genes: B573_RS40240
   MetaNetX MNXR3606

36. methylmalonate-semialdehyde dehydrogenase (malonic semialdehyde), EC 1.2.1.27
   CoA + 3-oxopropanoate + NAD+ → Acetyl-CoA + CO2 + NADH  (cytosol)
   Genes: B573_RS49610
   MetaNetX MNXR3607

Genes: B573_RS35240, WP_000024948.1, B573_RS28525, 1218145.3.64.peg, 1218145.3.3787_7.peg, 1218145.3.3788_6.peg, 1218145.3.3894_6.peg, 1218145.3.3895_7.peg, 1218145.3.67_6.peg, 1218145.3.68_7.peg, WP_000168439.1, B573_RS39275, B573_RS35200, B573_RS32710, B573_RS41060, B573_RS41065, B573_RS35205, WP_001563086.1, B573_RS32705, B573_RS32525, B573_RS38455, 1218145.3.3902.peg, WP_000367601.1, B573_RS38790, 1218145.3.3497.peg, 1218145.3.3897.peg, WP_000206958.1, B573_RS39180, B573_RS31445, 1218145.3.3896_18.peg, 1218145.3.63.peg, 1218145.3.339_15.peg, 1218145.3.340_16.peg, 1218145.3.61_16.peg, 1218145.3.62_15.peg, WP_001248125.1, WP_000438778.1, B573_RS31450, B573_RS39185, B573_RS49610, B573_RS40240, 1218145.3.3647.peg

Subsystem: Valine, leucine, and isoleucine metabolism